One subsystem of Gut microbiome atlas model msp_0659, a genome-scale metabolic model of Caecibacter massiliensis == Megasphaera hexanoica (metagenomic species pangenome msp_0659): 29 reactions.
The model file names no subsystems; reactions are grouped by the subsystem or pathway that their identifiers have in BiGG, VMH, KEGG or MetaCyc, so a group may be only a fragment of its pathway.

1. serine O-acetyltransferase, EC 2.3.1.30
   Acetyl-CoA + L-Serine -> CoA + O-Acetyl-L-serine  (cytosol)

2. O3-Acetyl-L-serine acetate-lyase (adding hydrogen sulfide), EC 2.5.1.47, 2.5.1.65, 4.2.99.8
   H2S + O-Acetyl-L-serine -> Acetate + H+ + L-Cysteine  (cytosol)

3. O-Acetyl-L-homoserine succinate-lyase (adding cysteine), EC 2.5.1.49, 4.2.99.9
   L-Cysteine + O-Acetyl-L-homoserine <-> Acetate + Cystathionine  (cytosol)

4. L-Cysteine L-homocysteine-lyase (deaminating), EC 4.1.99.1, 4.4.1.1, 4.4.1.8
   H2O + L-Cysteine -> NH3 + Pyruvate + H2S  (cytosol)

5. L-Cystine Lysteine-lyase (deaminating), EC 4.4.1.1, 4.4.1.8
   H2O + L-Cystine <-> NH3 + Pyruvate + Thiocysteine  (cytosol)

6. 3-sulfolactate bisulfite-lyase, EC 4.4.1.24
   3-Sulfolactate <-> Pyruvate + Sulfite  (cytosol)

7. O-Acetyl-L-homoserine acetate-lyase (adding methanethiol), EC 2.5.1.49, 4.2.99.8, 4.2.99.10
   H2S + O-Acetyl-L-homoserine -> Acetate + H+ + Homocysteine  (cytosol)

8. S-Adenosyl-L-homocysteine hydrolase, EC 3.3.1.1
   Adenosine + Homocysteine -> H2O + S-Adenosyl-homocysteine  (cytosol)

9. S-Adenosyl-L-homocysteine homocysteinylribohydrolase, EC 3.2.2.9
   H2O + S-Adenosyl-homocysteine <-> Adenine + S-Ribosylhomocysteine  (cytosol)

10. 5'-Methylthioadenosine:orthophosphate, EC 2.4.2.28
   Phosphate + H+ + 5-Methylthioadenosine <-> Adenine + methylthioribose-1-phosphate  (cytosol)

11. 5-Methylthio-5-deoxy-D-ribose-1-phosphate ketol-isomerase, EC 5.3.1.23
   methylthioribose-1-phosphate <-> methylthioribulose-1-phosphate  (cytosol)

12. S-Methyl-5-thio-D-ribulose-1-phosphate hydro-lyase, EC 4.2.1.109
   methylthioribulose-1-phosphate -> H2O + 2,3-diketo5-methylthio-1-phosphopentane  (cytosol)

13. 5-Methyltetrahydrofolate:L-homocysteine S-methyltransferase, EC 2.1.1.13, 2.1.1.14
   5-Methyltetrahydrofolate + Homocysteine -> L-Methionine + Tetrahydrofolate  (cytosol)

14. ATP:L-methione S-adenosyltransferase, EC 2.5.1.6
   H2O + ATP + L-Methionine <-> Phosphate + PPi + S-Adenosyl-L-methionine  (cytosol)

15. S-Adenosyl-L-methionine carboxy-lyase, EC 4.1.1.50
   S-Adenosyl-L-methionine + H+ -> CO2 + S-Adenosylmethioninamine  (cytosol)

16. S-Adenosylmethioninamine:putrescine 3-aminopropyltransferase, EC 2.5.1.16
   Putrescine + S-Adenosylmethioninamine -> H+ + 5-Methylthioadenosine + Spermidine  (cytosol)

17. S-Adenosylmethioninamine:putrescine 3-aminopropyltransferase, EC 2.5.1.16, 2.5.1.22
   Spermidine + S-Adenosylmethioninamine -> H+ + 5-Methylthioadenosine + Spermine  (cytosol)

18. L-Methionine methanethiol-lyase (deaminating), EC 4.4.1.11
   H2O + L-Methionine <-> NH3 + 2-Oxobutyrate + MTTL  (cytosol)

19. 2-keto-4-methylthiobutyrate transamination, EC 2.6.1.5, 2.6.1.57
   L-Glutamate + 4-methylthio 2-oxobutyrate <-> 2-Oxoglutarate + L-Methionine  (cytosol)

20. L-Cysteine:2-oxoglutarate aminotransferase, EC 2.6.1.3, 2.6.1.1
   2-Oxoglutarate + L-Cysteine <-> L-Glutamate + Mercaptopyruvate  (cytosol)

21. L-Cysteate:2-oxoglutarate aminotransferase, EC 2.6.1.1
   2-Oxoglutarate + L-Cysteate <-> L-Glutamate + 3-Sulfopyruvate  (cytosol)

22. 3-Sulfino-L-alanine:2-oxoglutarate aminotransferase, EC 2.6.1.1
   L-Glutamate + 3-Sulfinopyruvate -> 2-Oxoglutarate + 3-Sulfinoalanine  (cytosol)

23. 3-Mercaptolactate:NAD+ oxidoreductase, EC 1.1.1.27
   NADH + H+ + Mercaptopyruvate -> NAD + 3-Mercaptolactate  (cytosol)

24. O-Succinyl-L-homoserine succinate-lyase (adding cysteine), EC 2.5.1.48, 4.2.99.9, 2.5.1.-
   H2S + O-Succinyl-L-homoserine -> Succinate + H+ + Homocysteine  (cytosol)

25. L-Serine hydro-lyase (deaminating), EC 4.3.1.17
   L-Serine <-> H2O + Dehydroalanine  (cytosol)

26. Acetyl-CoA:L-homoserine O-acetyltransferase, EC 2.3.1.31
   Acetyl-CoA + L-Homoserine -> CoA + O-Acetyl-L-homoserine  (cytosol)

27. O-Acetyl-L-homoserine acetate-lyase (adding methanethiol), EC 2.5.1.49
   H2S2O3 + O-Acetyl-L-homoserine + trdrd -> Acetate + Sulfite + Homocysteine + trdox  (cytosol)

28. Succinyl-CoA:L-homoserine O-succinyltransferase, EC 2.3.1.46
   Succinyl-CoA + L-Homoserine -> CoA + O-Succinyl-L-homoserine  (cytosol)

29. O-Succinyl-L-homoserine succinate-lyase (adding cysteine), EC 2.5.1.48, 4.2.99.9
   H2O + O-Succinyl-L-homoserine -> NH3 + Succinate + H+ + 2-Oxobutyrate  (cytosol)

Subsystem: Cysteine and methionine metabolism